Pyruvate metabolism in Acinetobacter baumannii Naval 57
Subsystem of AGORA2 Acinetobacter baumannii Naval 57, a genome-scale metabolic model of Acinetobacter baumannii Naval 57, version 2.01. It holds 18 reactions and 25 genes.

1. aldehyde dehydrogenase (aminoacetaldehyde, nad[c]) (AACGLYDH), EC 1.2.1.3
   Aminoacetaldehyde + H2O + NAD+ ⇌ Glycine + 2 H+ + NADH  (cytosol)
   Genes: ACINNAV57_RS14450 or ACINNAV57_RS19395 or ACINNAV57_RS17035 or ACINNAV57_RS15615 or ACINNAV57_RS09830 or ACINNAV57_RS06995

2. acetate kinase (ACKr), EC 2.7.2.1
   Acetate + ATP ⇌ Acetyl phosphate + ADP  (cytosol)
   Genes: ACINNAV57_RS07155

3. phosphotransacetylase (PTAr), EC 2.3.1.8
   Acetyl-CoA + phosphate ⇌ Acetyl phosphate + CoA  (cytosol)
   Genes: ACINNAV57_RS07150

4. 2-Oxogluterate synthase (AKGS), EC 1.2.4.2, 1.8.1.4, 2.3.1.61
   CO2 + NADH + Succinyl-CoA → 2-Oxoglutarate + CoA + NAD+  (cytosol)
   Genes: ACINNAV57_RS12070 or ACINNAV57_RS12060 or ACINNAV57_RS12065

5. alcohol dehydrogenase (glycerol) (ALCD19), EC 1.1.1.1
   D-Glyceraldehyde + H+ + NADH ⇌ Glycerol + NAD+  (cytosol)
   Genes: ACINNAV57_RS17170 or ACINNAV57_RS11195 or ACINNAV57_RS14465 or ACINNAV57_RS12140 or ACINNAV57_RS14710

6. L-Lactate dehydrogenase, irreversible (L_LACD)
   2 Ferricytochrome c + L-lactate → 2 Ferrocytochrome C + 2 H+ + Pyruvate  (cytosol)
   Genes: ACINNAV57_RS20145

7. D-Lactate Dehydrogenase (LDH_D), EC 1.1.1.28
   D-lactate + NAD+ ⇌ H+ + NADH + Pyruvate  (cytosol)
   Genes: ACINNAV57_RS20140

8. pyruvate decarboxylase (PYRDC), EC 4.1.1.1
   H+ + Pyruvate → Acetaldehyde + CO2  (cytosol)
   Genes: ACINNAV57_RS15605

9. acetaldehyde dehydrogenase (acetylating) (ACALD), EC 1.2.1.10
   Acetaldehyde + CoA + NAD+ ⇌ Acetyl-CoA + H+ + NADH  (cytosol)

10. Acetyl-CoA:carbon-dioxide ligase (ADP-forming) (ACCOACL), EC 6.4.1.2
   Acetyl-CoA + Carboxybiotin-carboxyl-carrier protein → Holocarboxylase (biotin covalent bound to Lys residue of apoC) + Malonyl-CoA  (cytosol)
   Genes: ACINNAV57_RS07950 and ACINNAV57_RS12620

11. L-Lactate dehydrogenase (ubiquinone) (L_LACD2), EC 1.1.2.3
   L-lactate + Ubiquinone-8 → Pyruvate + Ubiquinol-8  (cytosol)
   Genes: ACINNAV57_RS20145

12. L-Lactate dehydrogenase (menaquinone) (L_LACD3), EC 1.1.2.3
   L-lactate + Menaquinone 8 → Menaquinol 8 + Pyruvate  (cytosol)
   Genes: ACINNAV57_RS20145

13. Malic Enzyme (NADP) (ME2), EC 1.1.1.40
   L-malate + NADP+ → CO2 + NADPH + Pyruvate  (cytosol)
   Genes: ACINNAV57_RS09155

14. phosphoenolpyruvate carboxylase, reversible (PPCr), EC 4.1.1.31
   H+ + Oxaloacetate + phosphate ⇌ CO2 + H2O + Phosphoenolpyruvate  (cytosol)
   Genes: ACINNAV57_RS11265

15. D-Lactate dehydrogenase irreversible (D_LACD), EC 1.1.2.4, 1.1.2.5
   2 Ferricytochrome c + D-lactate → 2 Ferrocytochrome C + 2 H+ + Pyruvate  (cytosol)
   Genes: ACINNAV57_RS20140

16. Hydroxyacylglutathione Hydrolase (GLYOX), EC 3.1.2.6
   H2O + (R)-S-lactoylglutathionate(1-) → Reduced glutathione + H+ + D-lactate  (cytosol)
   Genes: ACINNAV57_RS14000

17. Lactoylglutathione Lyase (LGTHL), EC 4.4.1.5
   Reduced glutathione + methylglyoxal → (R)-S-lactoylglutathionate(1-)  (cytosol)
   Genes: ACINNAV57_RS15495

18. D-lactate dehydrogenase (LDH_D2), EC 1.1.2.4
   D-lactate + Ubiquinone-8 → Pyruvate + Ubiquinol-8  (cytosol)
   Genes: ACINNAV57_RS20140